KBase model GCF_000397205.1: Synthesis and degradation of ketone bodies
Organism: Pseudomonas protegens CHA0
3 reactions and 5 genes.
The model file names no subsystems; reactions are grouped by the subsystem or pathway that their identifiers have in BiGG, VMH, KEGG or MetaCyc, so a group may be only a fragment of its pathway.

1. (R)-3-Hydroxybutanoate:NAD+ oxidoreductase (rxn00992_c0), EC 1.1.1.30
   NAD + (R)-3-Hydroxybutanoate <=> NADH + H+ + Acetoacetate  (cytosol)
   Genes: PFLCHA0_RS16845 and PFLCHA0_RS18030

2. succinyl-CoA:acetoacetate CoA-transferase (rxn00290_c0), EC 2.8.3.5
   Succinyl-CoA + Acetoacetate <=> Succinate + Acetoacetyl-CoA  (cytosol)
   Genes: PFLCHA0_RS11925 or PFLCHA0_RS11930

3. (S)-3-hydroxy-3-methylglutaryl-CoA acetoacetate-lyase (acetyl-CoA-forming) (rxn00991_c0), EC 4.1.3.4
   HMG-CoA <=> Acetyl-CoA + Acetoacetate  (cytosol)
   Genes: PFLCHA0_RS19990

Genes: PFLCHA0_RS11925, PFLCHA0_RS11930, PFLCHA0_RS16845, PFLCHA0_RS18030, PFLCHA0_RS19990